SRR9220450.asm1 (Gibbons-Lab/2021_microbiome_course_data): Inorganic polyphosphates metabolism
Organism: an organism or community that the file does not name
3 reactions and 2 genes.
The model file names no subsystems; reactions are grouped by the subsystem or pathway that their identifiers have in BiGG, VMH, KEGG or MetaCyc, so a group may be only a fragment of its pathway.

1. Inorganic diphosphatase (IDPh_1)
   H2O + Diphosphate → 2 Phosphate + H+  (cytosol)
   Genes: k141_108_23

2. Polyphosphate utilization  GDP dependent (PPK50_B)
   47 GDP + Polyphosphate 50 → 47 GTP + Inorganic triphosphate  (cytosol)
   Genes: k141_124_235

3. Polyphosphate kinase  PolyP synthesis (PPK50r)
   47 ATP + Inorganic triphosphate ⇌ 47 ADP + Polyphosphate 50  (cytosol)
   Genes: k141_124_235

Genes: k141_108_23, k141_124_235